Reactions with no subsystem in Mycobacterium tuberculosis H37Rv (part 4 of 4)
Subsystem of Mycobacterium tuberculosis H37Rv SEED model (ModelSEED/ProjectNotebooks), a genome-scale metabolic model of Mycobacterium tuberculosis H37Rv. It holds 522 reactions and 374 genes.

reaction | equation | compartment | EC | gene rule | PMID
rxn05507: arsenite transporter via uniport | Arsenite [cytosol] <-> Arsenite [extracellular] | several | - | peg.3581 | -
rxn12851: Gly-Try ABC transporters | H2O [cytosol] + ATP [cytosol] + Gly-Tyr [extracellular] -> ADP [cytosol] + Phosphate [cytosol] + Gly-Tyr [cytosol] | several | 3.A.1.5.- | (peg.1282 and peg.1283 and peg.1284 and peg.1285) or (peg.3666 and peg.3667 and peg.3668 and peg.3669) | -
rxn05153: Sulfate-ABC transport | H2O [cytosol] + ATP [cytosol] + Sulfate [extracellular] -> ADP [cytosol] + Phosphate [cytosol] + Sulfate [cytosol] + H+ [cytosol] | several | 3.6.3.25 | peg.2399 and peg.2400 and peg.2401 and peg.2402 | -
rxn05295: mRNA synthesis | 0.7706 ATP + 0.9496 GTP + 0.5853 CTP + 0.6331 UTP <-> 2.9386 PPi + mRNA | cytosol | - | peg.2705 and peg.2843 and peg.2908 and peg.2927 and peg.3026 and peg.3369 and peg.3460 and peg.3910 and peg.3926 and peg.667 and peg.668 | -
rxn00295: UDP-N-acetyl-D-glucosamine 4-epimerase | UDP-N-acetylglucosamine <-> UDP-N-acetyl-D-galactosamine | cytosol | 5.1.3.7 | (peg.3637) or (peg.536) | -
rxn05445: 4-methyl-trans-pent-2-enoyl-ACP:NAD+ oxidoreductase (A-specific) | NADH + H+ + 4-methyl-trans-pent-2-enoyl-ACP -> NAD + 4-methyl-pentanoyl-ACP | cytosol | 1.3.1.0 | peg.1486 | -
rxn05413: 4-methyl-pentanoyl-ACP:malonyl-[acyl-carrier-protein] C-acyltransferase (decarboxylating) | H+ + Malonyl-acyl-carrierprotein- + 4-methyl-pentanoyl-ACP -> CO2 + ACP + 6-methyl-3-oxo-heptanoyl-ACP | cytosol | 2.3.1.0 | peg.2247 and peg.2248 | -
rxn05414: 6-methyl-3-oxo-heptanoyl-ACP:NADP+ oxidoreductase | NADPH + H+ + 6-methyl-3-oxo-heptanoyl-ACP <-> NADP + 6-methyl-3-hydroxy-heptanoyl-ACP | cytosol | 1.1.1.0 | (peg.1485) or (peg.242) | -
rxn03249: (S)-Hydroxyhexanoyl-CoA:NAD+ oxidoreductase | NAD + (S)-Hydroxyhexanoyl-CoA <-> NADH + H+ + 3-Oxohexanoyl-CoA | cytosol | 1.1.1.35 | (peg.468) or (peg.861) | -
rxn10122: NADH dehydrogenase (ubiquinone-8 & 3.5 protons) | NADH [cytosol] + 4.5 H+ [cytosol] + Ubiquinone-8 [cytosol] <-> NAD [cytosol] + 3.5 H+ [extracellular] + Ubiquinol-8 [cytosol] | several | 1.6.5.3 | peg.3147 and peg.3148 and peg.3149 and peg.3150 and peg.3151 and peg.3152 and peg.3153 and peg.3154 and peg.3155 and peg.3156 and peg.3157 and peg.3158 and peg.3159 and peg.3160 | -
rxn05247: FACOAL140(ISO) | ATP + CoA + H+ + fa1 -> PPi + AMP + fa1coa | cytosol | 6.2.1.3 | (peg.1429) or (peg.1927) or (peg.2189) or (peg.2507) or (peg.2592) or (peg.2932) or (peg.2943) or (peg.2952) or (peg.3091) or (peg.3518) or (peg.3804) or (peg.3829) or (peg.404) | -
rxn05543: Dipeptide transport via ABC system (ala-his) | H2O [cytosol] + ATP [cytosol] + Ala-His [extracellular] -> ADP [cytosol] + Phosphate [cytosol] + H+ [cytosol] + Ala-His [cytosol] | several | 3.6.3.23, 3.A.1.5.- | (peg.1282 and peg.1283 and peg.1284 and peg.1285) or (peg.3666 and peg.3667 and peg.3668 and peg.3669) | -
rxn10473: chlorideion transport out via diffusion | Cl- [extracellular] <-> Cl- [cytosol] | several | - | peg.143 | -
rxn08975: NADH dehydrogenase (ubiquinone-8 ) | NADH + H+ + Ubiquinone-8 -> NAD + Ubiquinol-8 | cytosol | 1.6.5.3 | (peg.1814) or (peg.1856) or (peg.392) | -
rxn10314: anteisopentadecanoyl-lipoteichoic acid synthesis (n=24), linked, N-acetylglucosamine substituted | 24 UDP-N-acetylglucosamine + Anteisopentadecanoyllipoteichoic acid (n=24), linked, unsubstituted <-> 24 UDP + Anteisopentadecanoyllipoteichoic acid (n=24), linked, N-acetyl-D-glucosamine | cytosol | 2.7.8.- | peg.1304 | -
rxn05534: Dipeptide transport via ABC system (gly-glu) | H2O [cytosol] + ATP [cytosol] + gly-glu-L [extracellular] -> ADP [cytosol] + Phosphate [cytosol] + H+ [cytosol] + gly-glu-L [cytosol] | several | - | (peg.1282 and peg.1283 and peg.1284 and peg.1285) or (peg.3666 and peg.3667 and peg.3668 and peg.3669) | -
rxn05446: 6-methyl-trans-hept-2-enoyl-ACP:NAD+ oxidoreductase (A-specific) | NADH + H+ + 6-methyl-trans-hept-2-enoyl-ACP -> NAD + 6-methyl-heptanoyl-ACP | cytosol | 1.3.1.0 | peg.1486 | -
rxn05417: 6-methyl-heptanoyl-ACP:malonyl-[acyl-carrier-protein] C-acyltransferase (decarboxylating) | H+ + Malonyl-acyl-carrierprotein- + 6-methyl-heptanoyl-ACP -> CO2 + ACP + 8-methyl-3-oxo-nonanoyl-ACP | cytosol | 2.3.1.0 | peg.2247 and peg.2248 | -
rxn05418: 8-methyl-3-oxo-nonanoyl-ACP:NADP+ oxidoreductase | NADPH + H+ + 8-methyl-3-oxo-nonanoyl-ACP <-> NADP + 8-methyl-3-hydroxy-nonanoyl-ACP | cytosol | 1.1.1.0 | (peg.1485) or (peg.242) | -
rxn03240: (S)-3-Hydroxyhexadecanoyl-CoA hydro-lyase | (S)-3-Hydroxyhexadecanoyl-CoA <-> H2O + (2E)-Hexadecenoyl-CoA | cytosol | 4.2.1.17 | (peg.1143 and peg.1144) or (peg.2488) or (peg.2681) or (peg.3041) or (peg.3519) | -
rxn05732: acyl-CoA dehydrogenase (hexadecanoyl-CoA) | NADH + H+ + (2E)-Hexadecenoyl-CoA -> NAD + Palmitoyl-CoA | cytosol | 1.3.99.3 | (peg.215) or (peg.2791) or (peg.3277) or (peg.3566 and peg.3567) or (peg.752) | -
rxn05618: manganese transport in via proton symport | Mn2+ [extracellular] + H+ [extracellular] -> Mn2+ [cytosol] + H+ [cytosol] | several | 2.A.55.-.- | peg.925 | -
rxn12849: Gly-Leu ABC transporters | H2O [cytosol] + ATP [cytosol] + Gly-Leu [extracellular] -> ADP [cytosol] + Phosphate [cytosol] + Gly-Leu [cytosol] | several | 3.A.1.5.- | (peg.1282 and peg.1283 and peg.1284 and peg.1285) or (peg.3666 and peg.3667 and peg.3668 and peg.3669) | -
rxn00002: Urea-1-carboxylate amidohydrolase | H2O + 3 H+ + Allophanate -> 2 CO2 + 2 NH3 | cytosol | 3.5.1.54 | peg.264 | -
rxn10060: NAD kinase (dTTP) | NAD + TTP <-> NADP + dTDP | cytosol | 2.7.1.23 | peg.1697 | -
rxn00872: Butanoyl-CoA:oxygen 2-oxidoreductase | FAD + Butyryl-CoA <-> Crotonyl-CoA + FADH2 | cytosol | 1.3.3.6 | (peg.2502) or (peg.973) or (peg.976) | -
rxn05619: molybdate transport via ABC system | H2O [cytosol] + ATP [cytosol] + Molybdate [extracellular] -> ADP [cytosol] + Phosphate [cytosol] + H+ [cytosol] + Molybdate [cytosol] | several | 3.6.3.29, 3.A.1.8.- | peg.1859 and peg.1860 and peg.1861 | -
rxn10344: Lead (Pb+2) ABC transporter | H2O [cytosol] + ATP [cytosol] + Pb [cytosol] -> ADP [cytosol] + Phosphate [cytosol] + H+ [cytosol] + Pb [extracellular] | several | - | (peg.103) or (peg.1471) or (peg.1994) or (peg.92) or (peg.970) | -
rxn10474: cobalt transport in/out via permease (no H+) | Co2+ [extracellular] -> Co2+ [cytosol] | several | - | peg.1241 | -
rxn03239: (S)-3-Hydroxyhexadecanoyl-CoA:NAD+ oxidoreductase | NAD + (S)-3-Hydroxyhexadecanoyl-CoA <-> NADH + H+ + 3-Oxopalmitoyl-CoA | cytosol | 1.1.1.35 | (peg.468) or (peg.861) | -
rxn05649: D-serine transport in/out via proton symport | H+ [extracellular] + D-Serine [extracellular] <-> H+ [cytosol] + D-Serine [cytosol] | several | 2.A.3.1.- | peg.1706 | -
rxn05533: Dipeptide transport via ABC system (ala-asp) | H2O [cytosol] + ATP [cytosol] + ala-L-asp-L [extracellular] -> ADP [cytosol] + Phosphate [cytosol] + H+ [cytosol] + ala-L-asp-L [cytosol] | several | 3.6.3.23, 3.A.1.5.- | (peg.1282 and peg.1283 and peg.1284 and peg.1285) or (peg.3666 and peg.3667 and peg.3668 and peg.3669) | -
rxn05150: Zinc-ABC transport | H2O [cytosol] + ATP [cytosol] + Zn2+ [extracellular] -> ADP [cytosol] + Phosphate [cytosol] + Zn2+ [cytosol] + H+ [cytosol] | several | 3.A.1.15.-, 7.2.2.s | peg.2061 | -
rxn02279: L-gulono-1,4-lactone:oxygen 3-oxidoreductase | O2 + L-Gulonolactone -> H2O2 + L-xylo-Hexulonolactone | cytosol | 1.1.3.8 | peg.1771 | -
rxn00449 | L-Ascorbate + H+ <-> L-xylo-Hexulonolactone | cytosol | 1.1.3.8 | peg.1771 | -
rxn05158: sn-Glycerol ABC transport | H2O [cytosol] + ATP [cytosol] + Glycerol-3-phosphate [extracellular] -> ADP [cytosol] + Phosphate [cytosol] + H+ [cytosol] + Glycerol-3-phosphate [cytosol] | several | 3.6.3.20, 7.6.2.j | (peg.1240) or (peg.2834 and peg.2835 and peg.2836 and peg.2837) | -
rxn10315: isohexadecanoyl-lipoteichoic acid synthesis (n=24), linked, N-acetylglucosamine substituted | 24 UDP-N-acetylglucosamine + Isohexadecanoyllipoteichoic acid (n=24), linked, unsubstituted <-> 24 UDP + Isohexadecanoyllipoteichoic acid (n=24), linked, N-acetyl-D-glucosamine | cytosol | 2.7.8.- | peg.1304 | -
rxn05450: 14-methyl-trans-pentadec-2-enoyl-ACP:NAD+ oxidoreductase (A-specific) | NADH + H+ + 14-methyl-trans-pentadec-2-enoyl-ACP -> NAD + 14-methyl-pentadecanoyl-ACP | cytosol | 1.3.1.0 | peg.1486 | -
rxn05250: FACOAL160(ISO) | ATP + CoA + H+ + fa6 -> PPi + AMP + fa6coa | cytosol | 6.2.1.3 | (peg.1429) or (peg.1927) or (peg.2189) or (peg.2507) or (peg.2592) or (peg.2932) or (peg.2943) or (peg.2952) or (peg.3091) or (peg.3518) or (peg.3804) or (peg.3829) or (peg.404) | -
rxn05596: potassium transport out via proton antiport | H+ [extracellular] + K+ [cytosol] <-> H+ [cytosol] + K+ [extracellular] | several | 2.A.37.-.- | peg.2693 and peg.2694 | -
rxn03246: (S)-Hydroxyoctanoyl-CoA:NAD+ oxidoreductase | NAD + (S)-Hydroxyoctanoyl-CoA <-> NADH + H+ + 3-Oxooctanoyl-CoA | cytosol | 1.1.1.35 | (peg.468) or (peg.861) | -
rxn05494: D-alanine transport in via proton symport | H+ [extracellular] + D-Alanine [extracellular] <-> H+ [cytosol] + D-Alanine [cytosol] | several | 2.A.3.1.- | peg.1706 | -
rxn00851: D-AlanineD-Alanine ligase (ADP-forming) | ATP + 2 D-Alanine -> ADP + Phosphate + H+ + Ala-Ala | cytosol | 6.3.2.4 | peg.2983 | -
rxn03164: UDP-N-acetylmuramoyl-L-alanyl-D-glutamyl-meso-2,6- | ATP + Ala-Ala + UDP-N-acetylmuramoyl-L-alanyl-D-gamma-glutamyl-meso-2-6-diaminopimelate -> ADP + Phosphate + H+ + UDP-N-acetylmuramoyl-L-alanyl-D-glutamyl-6-carboxy-L-lysyl-D-alanyl- D-alanine | cytosol | 6.3.2.10 | peg.2159 | -
rxn05248: FACOAL150(anteiso) | ATP + CoA + H+ + fa4 -> PPi + AMP + fa4coa | cytosol | 6.2.1.3 | (peg.1429) or (peg.1927) or (peg.2189) or (peg.2507) or (peg.2592) or (peg.2932) or (peg.2943) or (peg.2952) or (peg.3091) or (peg.3518) or (peg.3804) or (peg.3829) or (peg.404) | -
rxn04750: (S)-3-hydroxyacyl-CoA:NAD+ oxidoreductase | NAD + (3S)-3-Hydroxyadipyl-CoA <-> NADH + H+ + 3-Oxoadipyl-CoA | cytosol | 1.1.1.35 | (peg.468) or (peg.861) | -
rxn03242: (S)-3-Hydroxydodecanoyl-CoA:NAD+ oxidoreductase | NAD + (S)-3-Hydroxydodecanoyl-CoA <-> NADH + H+ + 3-Oxododecanoyl-CoA | cytosol | 1.1.1.35 | (peg.468) or (peg.861) | -
rxn05539: Dipeptide transport via ABC system (cgly) | H2O [cytosol] + ATP [cytosol] + Cys-Gly [extracellular] -> ADP [cytosol] + Phosphate [cytosol] + H+ [cytosol] + Cys-Gly [cytosol] | several | 3.6.3.23, 3.A.1.5.- | (peg.1282 and peg.1283 and peg.1284 and peg.1285) or (peg.3666 and peg.3667 and peg.3668 and peg.3669) | -
rxn05165: L-Proline-ABC transport | H2O [cytosol] + ATP [cytosol] + L-Proline [extracellular] -> ADP [cytosol] + Phosphate [cytosol] + H+ [cytosol] + L-Proline [cytosol] | several | 3.6.3.22 | peg.3760 and peg.3761 and peg.3762 | -
rxn12850: Gly-Phe ABC transporters | H2O [cytosol] + ATP [cytosol] + Gly-Phe [extracellular] -> ADP [cytosol] + Phosphate [cytosol] + Gly-Phe [cytosol] | several | 3.A.1.5.- | (peg.1282 and peg.1283 and peg.1284 and peg.1285) or (peg.3666 and peg.3667 and peg.3668 and peg.3669) | -
rxn01093: ATP:2,3-dihydroxybenzoate adenylyltransferase | ATP + H+ + 2,3-Dihydroxybenzoate <-> PPi + (2,3-Dihydroxybenzoyl)adenylate | cytosol | 2.7.7.58 | peg.2386 | -
rxn05605: L-malate transport in via proton symport | H+ [extracellular] + L-Malate [extracellular] <-> H+ [cytosol] + L-Malate [cytosol] | several | 2.A.56.-.- | peg.2445 | -
rxn05506: Arsenate transporter | Arsenate [cytosol] -> Arsenate [extracellular] | several | - | peg.3581 | -
rxn10307: palmitoyl-lipoteichoic acid synthesis (n=24), linked, N-acetylglucosamine substituted | 24 UDP-N-acetylglucosamine + Palmitoyllipoteichoic acid (n=24), linked, unsubstituted <-> 24 UDP + Palmitoyllipoteichoic acid (n=24), linked, N-acetyl-D-glucosamine | cytosol | 2.7.8.- | peg.1304 | -
rxn10308: myristoyl-lipoteichoic acid synthesis (n=24), linked, N-acetylglucosamine substituted | 24 UDP-N-acetylglucosamine + Myristoyllipoteichoic acid (n=24), linked, unsubstituted <-> 24 UDP + Myristoyllipoteichoic acid (n=24), linked, N-acetyl-D-glucosamine | cytosol | 2.7.8.- | peg.1304 | -
rxn05249: FACOAL150(ISO) | ATP + CoA + H+ + fa3 -> PPi + AMP + fa3coa | cytosol | 6.2.1.3 | (peg.1429) or (peg.1927) or (peg.2189) or (peg.2507) or (peg.2592) or (peg.2932) or (peg.2943) or (peg.2952) or (peg.3091) or (peg.3518) or (peg.3804) or (peg.3829) or (peg.404) | -
rxn02911: (S)-3-Hydroxydodecanoyl-CoA hydro-lyase | (S)-3-Hydroxydodecanoyl-CoA <-> H2O + (2E)-Dodecenoyl-CoA | cytosol | 4.2.1.17 | (peg.1143 and peg.1144) or (peg.2488) or (peg.2681) or (peg.3041) or (peg.3519) | -
rxn10013: acyl-CoA dehydrogenase (dodecanoyl-CoA) | NADH + H+ + (2E)-Dodecenoyl-CoA -> NAD + Lauroyl-CoA | cytosol | 1.3.99.3 | (peg.215) or (peg.2791) or (peg.3277) or (peg.3566 and peg.3567) or (peg.752) | -
rxn00371: Formate:NAD+ oxidoreductase | NAD + Formate -> NADH + CO2 | cytosol | 1.2.1.2 | peg.2901 and peg.2902 | -
rxn03247: (S)-Hydroxyoctanoyl-CoA hydro-lyase | (S)-Hydroxyoctanoyl-CoA <-> H2O + (2E)-Octenoyl-CoA | cytosol | 4.2.1.17 | (peg.1143 and peg.1144) or (peg.2488) or (peg.2681) or (peg.3041) or (peg.3519) | -
rxn10011: acyl-CoA dehydrogenase (octanoyl-CoA) | NADH + H+ + (2E)-Octenoyl-CoA -> NAD + Octanoyl-CoA | cytosol | 1.3.99.3 | (peg.215) or (peg.2791) or (peg.3277) or (peg.3566 and peg.3567) or (peg.752) | -
rxn01360: (S)-Dihydroorotate:oxygen oxidoreductase | O2 + S-Dihydroorotate -> H2O2 + Orotate | cytosol | 1.3.3.1 | peg.2141 | -
rxn01486: trans,trans-Farnesyl-diphosphate:isopentenyl-diphosphate | Isopentenyldiphosphate + Farnesyldiphosphate -> PPi + Geranylgeranyl diphosphate | cytosol | 2.5.1.29 | (peg.2175) or (peg.3386) or (peg.3401) or (peg.562) | -
rxn01489: Geranylgeranyl-diphosphate:geranylgeranyl-diphosphate | 2 Geranylgeranyl diphosphate -> PPi + Prephytoene diphosphate | cytosol | 2.5.1.32 | peg.3400 | -
rxn02945: prephytoene diphosphate:geranylgeranyl-diphosphate | Prephytoene diphosphate -> PPi + 15-cis-Phytoene | cytosol | 2.5.1.32 | peg.3400 | -
rxn05031: prephytoene diphosphate:geranylgeranyl-diphosphate | Prephytoene diphosphate -> PPi + Phytoene | cytosol | 2.5.1.32 | peg.3400 | -
rxn05287: GGTT | Isopentenyldiphosphate + Geranylgeranyl diphosphate -> PPi + pendp | cytosol | 2.5.1.81 | (peg.3386) or (peg.3401) or (peg.562) | -
rxn03892: PPTT | Isopentenyldiphosphate + pendp -> PPi + all-trans-Hexaprenyl diphosphate | cytosol | 2.5.1.33 | (peg.3386) or (peg.3401) or (peg.562) | -
rxn03891: trans-hexaprenyltranstransferase | Isopentenyldiphosphate + all-trans-Hexaprenyl diphosphate -> PPi + all-trans-Heptaprenyl diphosphate | cytosol | 2.5.1.30 | (peg.3386) or (peg.3401) or (peg.562) | -
rxn12008 | Isopentenyldiphosphate + all-trans-Heptaprenyl diphosphate -> PPi + Farnesylfarnesylgeraniol | cytosol | 2.5.1.- | (peg.3386) or (peg.3401) or (peg.562) | -
rxn08333: 1,4-dihydroxy-2-naphthoate octaprenyltransferase | H+ + 1-4-Dihydroxy-2-naphthoate + Farnesylfarnesylgeraniol -> CO2 + PPi + 2-Demethylmenaquinol 8 | cytosol | 2.5.1.74 | peg.534 | -
rxn03893: Hydroxybenzoate octaprenyltransferase | 4-Hydroxybenzoate + Farnesylfarnesylgeraniol -> PPi + 3-Octaprenyl-4-hydroxybenzoate | cytosol | 2.5.1.- | INITIAL GAP FILLING | -
rxn03393: Octaprenyl-hydroxybenzoate decarboxylase | H+ + 3-Octaprenyl-4-hydroxybenzoate -> CO2 + 2-Octaprenylphenol | cytosol | 4.1.1.- | INITIAL GAP FILLING | -
rxn06777: (S)-3-Hydroxytetradecanoyl-CoA:NAD+ oxidoreductase | NAD + (S)-3-Hydroxytetradecanoyl-CoA <-> NADH + H+ + 3-Oxotetradecanoyl-CoA | cytosol | 1.1.1.35 | (peg.468) or (peg.861) | -
rxn05545: Dipeptide transport via ABC system (ala-thr) | H2O [cytosol] + ATP [cytosol] + ala-L-Thr-L [extracellular] -> ADP [cytosol] + Phosphate [cytosol] + H+ [cytosol] + ala-L-Thr-L [cytosol] | several | 3.A.1.5.- | (peg.1282 and peg.1283 and peg.1284 and peg.1285) or (peg.3666 and peg.3667 and peg.3668 and peg.3669) | -
rxn01544: XMP:pyrophosphate phosphoribosyltransferase | PRPP + XAN -> PPi + XMP | cytosol | 2.4.2.8 | peg.3627 | -
rxn10369: Lysophospholipase L1 (2-acylglycerophosphoethanolamine, n-C18:0) (periplasm) | H2O + H+ + L-2-Lysophosphatidylethanolamine -> Glycerophosphoethanolamine + ocdca_C18H35O2 | cytosol | 3.1.1.5 | (peg.183) or (peg.2856) | -
rxn05206: Potassium uptake | K+ [extracellular] <-> K+ [cytosol] | several | 1.A.1.-.- | peg.3106 | -
rxn10052: adenylate kinase (Inorganic triphosphate) | AMP + H+ + Triphosphate <-> ADP + PPi | cytosol | 2.7.4.3 | peg.733 | -
rxn00102: Carbonic acid hydro-lyase | H+ + H2CO3 <-> H2O + CO2 | cytosol | 4.2.1.1 | (peg.1286) or (peg.3276) or (peg.3591) | -
rxn05541: Dipeptide transport via ABC system (ala-glu) | H2O [cytosol] + ATP [cytosol] + ala-L-glu-L [extracellular] -> ADP [cytosol] + Phosphate [cytosol] + H+ [cytosol] + ala-L-glu-L [cytosol] | several | 3.A.1.5.- | (peg.1282 and peg.1283 and peg.1284 and peg.1285) or (peg.3666 and peg.3667 and peg.3668 and peg.3669) | -
rxn05547: Dipeptide transport via ABC system (gly-gln) | H2O [cytosol] + ATP [cytosol] + Gly-Gln [extracellular] -> ADP [cytosol] + Phosphate [cytosol] + H+ [cytosol] + Gly-Gln [cytosol] | several | 3.6.3.23, 3.A.1.5.- | (peg.1282 and peg.1283 and peg.1284 and peg.1285) or (peg.3666 and peg.3667 and peg.3668 and peg.3669) | -
rxn05538: Dipeptide transport via ABC system (gly-pro-L) | H2O [cytosol] + ATP [cytosol] + gly-pro-L [extracellular] -> ADP [cytosol] + Phosphate [cytosol] + H+ [cytosol] + gly-pro-L [cytosol] | several | 3.A.1.5.- | (peg.1282 and peg.1283 and peg.1284 and peg.1285) or (peg.3666 and peg.3667 and peg.3668 and peg.3669) | -
rxn12638: aminopeptidase | H2O + gly-pro-L -> Glycine + H+ + L-Proline | cytosol | 3.4.11.2 | (peg.2215) or (peg.2537) or (peg.2863) or (peg.734) | -
rxn00707: ITP:cytidine 5'-phosphotransferase | ITP + Cytidine <-> CMP + IDP | cytosol | 2.7.1.48 | peg.1714 | -
rxn10118: hydrogenase (ubiquinone-8: 2 protons) | 2 H+ [cytosol] + H2 [cytosol] + Ubiquinone-8 [cytosol] -> 2 H+ [extracellular] + Ubiquinol-8 [cytosol] | several | 1.18.99.1 | peg.1625 and peg.82 and peg.83 and peg.84 | -
rxn10312: isotetradecanoyl-lipoteichoic acid synthesis (n=24), linked, N-acetylglucosamine substituted | 24 UDP-N-acetylglucosamine + Isotetradecanoyllipoteichoic acid (n=24), linked, unsubstituted <-> 24 UDP + Isotetradecanoyllipoteichoic acid (n=24), linked, N-acetyl-D-glucosamine | cytosol | 2.7.8.- | peg.1304 | -
rxn05546: Dipeptide transport via ABC system (gly-asn) | H2O [cytosol] + ATP [cytosol] + gly-asn-L [extracellular] -> ADP [cytosol] + Phosphate [cytosol] + H+ [cytosol] + gly-asn-L [cytosol] | several | 3.A.1.5.- | (peg.1282 and peg.1283 and peg.1284 and peg.1285) or (peg.3666 and peg.3667 and peg.3668 and peg.3669) | -
rxn00001: Pyrophosphate phosphohydrolase | H2O + PPi -> 2 Phosphate + 2 H+ | cytosol | 3.6.1.1 | peg.3631 | -
rxn10313: isopentadecanoyl-lipoteichoic acid synthesis (n=24), linked, N-acetylglucosamine substituted | 24 UDP-N-acetylglucosamine + Isopentadecanoyllipoteichoic acid (n=24), linked, unsubstituted <-> 24 UDP + Isopentadecanoyllipoteichoic acid (n=24), linked, N-acetyl-D-glucosamine | cytosol | 2.7.8.- | peg.1304 | -
rxn03244: (S)-Hydroxydecanoyl-CoA:NAD+ oxidoreductase | NAD + (S)-Hydroxydecanoyl-CoA <-> NADH + H+ + 3-Oxodecanoyl-CoA | cytosol | 1.1.1.35 | (peg.468) or (peg.861) | -
rxn05312: PIt6 | Phosphate [cytosol] + H+ [cytosol] -> Phosphate [extracellular] + H+ [extracellular] | several | 2.A.20.-.- | (peg.2283) or (peg.545) | -
rxn05251: FACOAL170(anteiso) | ATP + CoA + H+ + fa12 -> PPi + AMP + fa12coa | cytosol | 6.2.1.3 | (peg.1429) or (peg.1927) or (peg.2189) or (peg.2507) or (peg.2592) or (peg.2932) or (peg.2943) or (peg.2952) or (peg.3091) or (peg.3518) or (peg.3804) or (peg.3829) or (peg.404) | -
rxn05516: cadmium transport out via ABC system | H2O [cytosol] + ATP [cytosol] + Cd2+ [cytosol] -> ADP [cytosol] + Phosphate [cytosol] + H+ [cytosol] + Cd2+ [extracellular] | several | 3.6.3.3, 3.6.3.46, 3.A.3.-.- | (peg.103) or (peg.1471) or (peg.1994) or (peg.92) or (peg.970) | -
rxn02898: O-Succinylbenzoyl-CoA 1,4-dihydroxy-2-naphthoate-lyase | Succinylbenzoyl-CoA -> CoA + 1-4-Dihydroxy-2-naphthoate | cytosol | 4.1.3.36 | peg.548 | -
rxn05514: calcium transport in/out via proton antiporter | Ca2+ [cytosol] + H+ [extracellular] <-> Ca2+ [extracellular] + H+ [cytosol] | several | 2.A.19.-.- | peg.1609 | -
rxn00461: Phosphoenolpyruvate:UDP-N-acetyl-D-glucosamine | UDP-N-acetylglucosamine + Phosphoenolpyruvate <-> Phosphate + H+ + UDP-N-acetylglucosamine enolpyruvate | cytosol | 2.5.1.7 | peg.1317 | -
rxn02285: UDP-N-acetylmuramate:NADP+ oxidoreductase | NADPH + H+ + UDP-N-acetylglucosamine enolpyruvate -> NADP + UDP-MurNAc | cytosol | 1.1.1.158 | peg.482 | -
rxn05540: Dipeptide transport via ABC system (ala-gln) | H2O [cytosol] + ATP [cytosol] + Ala-Gln [extracellular] -> ADP [cytosol] + Phosphate [cytosol] + H+ [cytosol] + Ala-Gln [cytosol] | several | 3.6.3.23, 3.A.1.5.- | (peg.1282 and peg.1283 and peg.1284 and peg.1285) or (peg.3666 and peg.3667 and peg.3668 and peg.3669) | -
rxn08335: dihydoorotic acid dehydrogenase (quinone8) | S-Dihydroorotate + Ubiquinone-8 -> Orotate + Ubiquinol-8 | cytosol | 1.3.3.1 | peg.2141 | -
rxn05449: 12-methyl-trans-tridec-2-enoyl-ACP:NAD+ oxidoreductase (A-specific) | NADH + H+ + 12-methyl-trans-tridec-2-enoyl-ACP -> NAD + 12-methyl-tridecanoyl-ACP | cytosol | 1.3.1.0 | peg.1486 | -
rxn05429: 12-methyl-tridecanoyl-ACP:malonyl-[acyl-carrier-protein] C-acyltransferase (decarboxylating) | H+ + Malonyl-acyl-carrierprotein- + 12-methyl-tridecanoyl-ACP -> CO2 + ACP + 14-methyl-3-oxo-pentadecanoyl-ACP | cytosol | 2.3.1.0 | peg.2247 and peg.2248 | -
rxn05430: 14-methyl-3-oxo-pentadecanoyl-ACP:NADP+ oxidoreductase | NADPH + H+ + 14-methyl-3-oxo-pentadecanoyl-ACP <-> NADP + 14-methyl-3-hydroxy-pentadecanoyl-ACP | cytosol | 1.1.1.0 | (peg.1485) or (peg.242) | -
rxn00062: ATP phosphohydrolase (protein-secreting) | H2O + ATP -> ADP + Phosphate + H+ | cytosol | 3.6.1.3 | none (spontaneous) | -
rxn01208: 2-Oxo-4-methyl-3-carboxypentanoate decarboxylation | H+ + 2-isopropyl-3-oxosuccinate -> CO2 + 4MOP | cytosol | - | none (spontaneous) | -
rxn04132 | H2O + 5-Hydroxyisourate -> CO2 + (R)-Allantoin | cytosol | - | none (spontaneous) | -
rxn04133 | H2O + 5-Hydroxyisourate -> CO2 + (S)(+)-Allantoin_C4H6N4O3 | cytosol | - | none (spontaneous) | -
rxn05319: H2Ot5 | H2O [cytosol] -> H2O [extracellular] | several | - | none (spontaneous) | -
rxn05467: CO2 transport via diffusion | CO2 [extracellular] <-> CO2 [cytosol] | several | - | none (spontaneous) | -
rxn05468: O2 transport via diffusion | O2 [extracellular] <-> O2 [cytosol] | several | - | none (spontaneous) | -
rxn02374: L-glutamate 5-semialdehyde dehydratase (spontaneous) | L-Glutamate5-semialdehyde -> H2O + H+ + 1-Pyrroline-5-carboxylate | cytosol | - | none (spontaneous) | -
rxn05116 | H+ + 2-Amino-3-oxo-4-phosphonooxybutyrate -> CO2 + 3-Amino-2-oxopropyl phosphate | cytosol | - | none (spontaneous) | -
rxn03012 | L-2-Amino-6-oxopimelate -> H2O + H+ + tetrahydrodipicolinate | cytosol | 3.5.99.- | none (spontaneous) | -
rxn05064: carbamate hydro-lyase | 2 H+ + Carbamate <-> CO2 + NH3 | cytosol | 4.2.1.104 | none (spontaneous) | -
rxn02666: L-2-amino-3-oxobutanoate decarboxylation (spontaneous) | H+ + L-2-Amino-acetoacetate -> CO2 + Aminoacetone | cytosol | - | none (spontaneous) | -
rxn04457 | H+ + 5-Hydroxy-2-oxo-4-ureido-2,5-dihydro-1H-imidazole-5-carboxylate -> CO2 + (R)-Allantoin | cytosol | - | none (spontaneous) | -
rxn04456 | H+ + 5-Hydroxy-2-oxo-4-ureido-2,5-dihydro-1H-imidazole-5-carboxylate -> CO2 + (S)(+)-Allantoin_C4H6N4O3 | cytosol | 4.1.1.- | none (spontaneous) | -
rxn01664: 2-Aminoadipate 6-semialdehyde | 2-Aminoadipate 6-semialdehyde -> H2O + H+ + delta1-Piperideine-6-L-carboxylate | cytosol | 1.4.1.18 | none (spontaneous) | -
rxn02916: 6-Amino-2-oxohexanoate cyclation | 2-Oxo-6-aminocaproate -> H2O + H+ + delta1-Piperideine-2-carboxylate | cytosol | - | none (spontaneous) | -
rxn05667: Urea transport via facilitate diffusion | Urea [extracellular] <-> Urea [cytosol] | several | - | none (spontaneous) | -
rxn10571: magnesium transport via ABC system | H2O [cytosol] + ATP [cytosol] + Mg [extracellular] -> ADP [cytosol] + Phosphate [cytosol] + H+ [cytosol] + Mg [cytosol] | several | 3.6.3.2, 7.2.2.m | UNIVERSAL | -
rxn05195: Fe3+-ABC transport | H2O [cytosol] + ATP [cytosol] + fe3 [extracellular] -> ADP [cytosol] + Phosphate [cytosol] + H+ [cytosol] + fe3 [cytosol] | several | 3.6.3.30, 7.2.2.e | UNIVERSAL | -
rxn05555: iron (II) transport via ABC system | H2O [cytosol] + ATP [cytosol] + Fe2+ [extracellular] -> ADP [cytosol] + Phosphate [cytosol] + H+ [cytosol] + Fe2+ [cytosol] | several | - | UNIVERSAL | -
rxn03150: alpha-ribazole 5-phosphate phosphatase | H2O + alpha-Ribazole 5'-phosphate -> Phosphate + H+ + alpha-Ribazole | cytosol | 3.1.3.73 | INITIAL GAP FILLING | -
rxn10282: stearoyl-UDP-glucosyltransferase (monoglucosyl) | UDP-glucose + 1,2-Diacyl-sn-glycerol dioctadecanoyl <-> UDP + Monoglucosyl-1,2 distearoylglycerol | cytosol | - | INITIAL GAP FILLING | -
rxn10273: stearoyl-UDP-glucosyltransferase (diglucosyl) | UDP-glucose + Monoglucosyl-1,2 distearoylglycerol <-> UDP + Diglucosyl-1,2 distearoylglycerol | cytosol | - | INITIAL GAP FILLING | -
rxn10283: isoheptadecanoyl-UDP-glucosyltransferase (monoglucosyl) | UDP-glucose + 1,2-Diisoheptadecanoyl-sn-glycerol <-> UDP + Monoglucosyl-1,2 diisoheptadecanoylglycerol | cytosol | - | INITIAL GAP FILLING | -
rxn10274: isoheptadecanoyl-UDP-glucosyltransferase (diglucosyl) | UDP-glucose + Monoglucosyl-1,2 diisoheptadecanoylglycerol <-> UDP + Diglucosyl-1,2 diisoheptadecanoylglycerol | cytosol | - | INITIAL GAP FILLING | -
rxn00137: Adenosine 3',5'-bisphosphate 3'(2')-phosphohydrolase | H2O + Adenosine 3-5-bisphosphate -> Phosphate + AMP + H+ | cytosol | 3.1.3.7 | GAP FILLING | -
rxn00297: UDP-N-acetyl-D-glucosamine 2-epimerase | UDP-N-acetylglucosamine <-> UDP-N-acetyl-D-mannosamine | cytosol | 5.1.3.14 | GAP FILLING | -
rxn00979: glycolaldehyde:NAD+ oxidoreductase | H2O + NAD + Glycolaldehyde <-> NADH + 2 H+ + Glycolate | cytosol | 1.2.1.21 | GAP FILLING | -
rxn02303: Coproporphyrinogen:oxygen oxidoreductase(decarboxylating) | O2 + 2 H+ + CoproporphyrinogenIII <-> 2 H2O + 2 CO2 + ProtoporphyrinogenIX | cytosol | 1.3.3.3 | GAP FILLING | -
rxn02508: N-(5-Phospho-beta-D-ribosyl)anthranilate ketol-isomerase | N-5-phosphoribosyl-anthranilate <-> 1-(2-carboxyphenylamino)-1-deoxyribulose 5-phosphate | cytosol | 5.3.1.24 | GAP FILLING | -
rxn03167: 2-Amino-4-hydroxy-6-(erythro-1,2,3-trihydroxypropyl) | 3 H2O + 7,8-Dihydroneopterin 3'-triphosphate -> 3 Phosphate + 3 H+ + Dihydroneopterin | cytosol | 3.1.3.1 | GAP FILLING | -
rxn04139: 2-Octaprenyl-3-methyl-6-methoxy-1,4-benzoquinone ,NADPH2:oxygen | NADPH + O2 + 2-Octaprenyl-3-methyl-6-methoxy-1,4-benzoquinone -> H2O + NADP + 2-Octaprenyl-3-methyl-5-hydroxy-6-methoxy-1,4-benzoquinone | cytosol | 1.14.13.- | GAP FILLING | -
rxn05039: pyrimidine phosphatase | H2O + 5-Amino-6--5-phosphoribitylaminouracil -> Phosphate + H+ + 4--1-D-Ribitylamino-5-aminouracil | cytosol | 3.1.3.- | GAP FILLING | -
rxn05175: Spermidine-ABC transport | H2O [cytosol] + ATP [cytosol] + Spermidine [extracellular] -> ADP [cytosol] + Phosphate [cytosol] + H+ [cytosol] + Spermidine [cytosol] | several | 3.6.3.31 | GAP FILLING | -
rxn09657: Thiamine transport in via proton symport | H+ [extracellular] + Thiamin [extracellular] -> H+ [cytosol] + Thiamin [cytosol] | several | - | GAP FILLING | -
rxn00440: ATP:thiamin pyrophosphotransferase | ATP + Thiamin <-> AMP + TPP | cytosol | 2.7.6.2 | GAP FILLING | -
rxn11703: 2-succinyl-6-hydroxy-2,4-cyclohexadiene-1-carboxylate synthase | 2-Succinyl-5-enolpyruvyl-6-hydroxy-3-cyclohexene-1-carboxylate -> Pyruvate + SHCHC | cytosol | 4.2.99.20 | GAP FILLING | -
rxn12224: 2-octaprenyl-6-methoxyphenol hydroxylase | O2 + 2-Octaprenyl-6-methoxyphenol -> H2O + 2-Octaprenyl-6-methoxy-1,4-benzoquinone | cytosol | - | GAP FILLING | -
rxn10481: Copper transport via ABC system | H2O [cytosol] + ATP [cytosol] + Cu2+ [extracellular] -> ADP [cytosol] + Phosphate [cytosol] + Cu2+ [cytosol] + H+ [cytosol] | several | - | (peg.103) or (peg.1471) or (peg.1994) or (peg.92) or (peg.970) | -
rxn05528: Copper export via ATPase | H2O [cytosol] + ATP [cytosol] + Cu2+ [cytosol] -> ADP [cytosol] + Phosphate [cytosol] + Cu2+ [extracellular] + H+ [cytosol] | several | 3.6.3.-, 3.6.3.4, 3.A.3.-.- | (peg.103) or (peg.1471) or (peg.1994) or (peg.92) or (peg.970) | -